AGORA2 Lactobacillus casei 21 1: Sulfur metabolism
Organism: Lactobacillus casei 21 1
6 reactions and 13 genes.
Reactions are grouped by the subsystem they have in other AGORA2 strains.

1. S-Alkyl-L-cysteine S-oxide alkyl-sulfenate-lyase (ACOASL)
   S-Alkyl-L-cysteine S-oxide <=> 2-aminoacrylic acid + Alkyl sulfenate  (cytoplasm)
   Genes: WP_003563517.1 or LCA211_RS10440

2. thiol-containing-reductant:hydroperoxide oxidoreductase (H2O2OR)
   2 Aryl thiol + Hydroperoxide <=> Water + alcohol + Oxidized thiol-containing reductant (R-S-S-R)  (cytoplasm)
   Genes: WP_003567571.1

3. 2-mercaptoethanesulfonate,acetoacetate:NADP+ oxidoreductase (MESAAOR)
   Acetoacetate + Coenzyme M + Nicotinamide adenine dinucleotide phosphate <=> Carbon dioxide + Nicotinamide adenine dinucleotide phosphate - reduced + 2-(2-Oxopropylthio)ethanesulfonate  (cytoplasm)
   Genes: WP_003564228.1

4. S-Methyl-3-phospho-1-thio-D-glycerate phosphohydrolase (MPTGPH)
   Water + S-Methyl-3-phospho-1-thio-D-glycerate <=> proton + S-Methyl-1-thio-D-glycerate + hydrogenphosphate  (cytoplasm)
   Genes: LCA211_RS11060 or WP_003569986.1

5. Thioredoxin reductase (EC 1.8.1.9) (TRDRr)
   proton + Nicotinamide adenine dinucleotide phosphate - reduced + Oxidized thioredoxin <=> Nicotinamide adenine dinucleotide phosphate + Reduced thioredoxin  (cytoplasm)
   Genes: LCA211_RS10750 or LCA211_RS10165 or LCA211_RS02380

6. Thiosulfate thiol sulfurtransferase (TSULST)
   2 Reduced glutathione + thiosulfate(2-) <=> Oxidized glutathione + Hydrogen sulfide + Sulfite  (cytoplasm)
   Genes: WP_003565006.1 or LCA211_RS08600 or WP_003570154.1 or WP_003570152.1